Carbon metabolism - Methylophaga marina
KEGG pathway mmaf01200
Organism: Methylophaga marina (Prokaryotes > Bacteria > other Gammaproteobacteria > Methylophaga)
Derived from the reference map by orthology, which does not show that the pathway is active here.
Class: Pathway map

Carbon metabolism is the most basic aspect of life. This map presents an overall view of central carbon metabolism, where the number of carbons is shown for each compound denoted by a circle, excluding a cofactor (CoA, CoM, THF, or THMPT) that is replaced by an asterisk. The map contains carbon utilization pathways of glycolysis (map00010), pentose phosphate pathway (map00030), and citrate cycle (map00020), and six known carbon fixation pathways (map00710 and map00720) as well as some pathways of methane metabolism (map00680). The six carbon fixation pathways are: (1) reductive pentose phosphate cycle (Calvin cycle) in plants and cyanobacteria that perform oxygenic photosynthesis, (2) reductive citrate cycle in photosynthetic green sulfur bacteria and some chemolithoautotrophs, (3) 3-hydroxypropionate bi-cycle in photosynthetic green nonsulfur bacteria, two variants of 4-hydroxybutyrate pathways in Crenarchaeota called (4) hydroxypropionate-hydroxybutyrate cycle and (5) dicarboxylate-hydroxybutyrate cycle, and (6) reductive acetyl-CoA pathway in methanogenic bacteria.

## Pentose phosphate pathway (Pentose phosphate cycle) (module M00004, complete in this genome)
(1) beta-D-Glucose 6-phosphate => D-Glucono-1,5-lactone 6-phosphate. beta-D-Glucose 6-phosphate + NADP+ <=> D-Glucono-1,5-lactone 6-phosphate + NADPH + H+ (R02736, EC 1.1.1.363, 1.1.1.49). Catalysed by glucose-6-phosphate 1-dehydrogenase: zwf (GCM100_23030). Alternatively: beta-D-Glucose 6-phosphate + NAD+ <=> D-Glucono-1,5-lactone 6-phosphate + NADH + H+ (R10907, EC 1.1.1.363). Catalysed by glucose-6-phosphate 1-dehydrogenase: zwf.
(2) D-Glucono-1,5-lactone 6-phosphate => 6-Phospho-D-gluconate. D-Glucono-1,5-lactone 6-phosphate + H2O <=> 6-Phospho-D-gluconate (R02035, EC 3.1.1.31). Catalysed by 6-phosphogluconolactonase: GCM100_22690.
(3) 6-Phospho-D-gluconate => D-Ribulose 5-phosphate. 6-Phospho-D-gluconate + NADP+ <=> D-Ribulose 5-phosphate + CO2 + NADPH + H+ (R01528, EC 1.1.1.44). Catalysed by 6-phosphogluconate dehydrogenase: gnd (GCM100_20230). Alternatively: 6-Phospho-D-gluconate + NAD+ <=> D-Ribulose 5-phosphate + CO2 + NADH + H+ (R10221, EC 1.1.1.343). Catalysed by 6-phosphogluconate dehydrogenase: gnd.
(4) D-Ribulose 5-phosphate <=> D-Xylulose 5-phosphate (R01529, EC 5.1.3.1). Catalysed by ribulose-phosphate 3-epimerase: GCM100_02910.
(5) From the product of step 3: D-Ribulose 5-phosphate <=> D-Ribose 5-phosphate. D-Ribose 5-phosphate <=> D-Ribulose 5-phosphate (R01056, EC 5.3.1.6). Catalysed by ribose 5-phosphate isomerase A: rpiA (GCM100_22660), GCM100_25550.
(6) D-Ribose 5-phosphate + D-Xylulose 5-phosphate <=> Sedoheptulose 7-phosphate + D-Glyceraldehyde 3-phosphate. Sedoheptulose 7-phosphate + D-Glyceraldehyde 3-phosphate <=> D-Ribose 5-phosphate + D-Xylulose 5-phosphate (R01641, EC 2.2.1.1). Catalysed by transketolase: tkt2 (GCM100_12590).
(7) Sedoheptulose 7-phosphate + D-Glyceraldehyde 3-phosphate <=> D-Erythrose 4-phosphate + D-Fructose 6-phosphate (R08575, EC 2.2.1.2). Catalysed by transaldolase: tal (GCM100_18870).
(8) D-Erythrose 4-phosphate + D-Xylulose 5-phosphate <=> D-Fructose 6-phosphate + D-Glyceraldehyde 3-phosphate. D-Fructose 6-phosphate + D-Glyceraldehyde 3-phosphate <=> D-Erythrose 4-phosphate + D-Xylulose 5-phosphate (R01067, EC 2.2.1.1). Catalysed by transketolase: tkt2.
(9) D-Fructose 6-phosphate <=> alpha-D-Glucose 6-phosphate. alpha-D-Glucose 6-phosphate <=> D-Fructose 6-phosphate (R13199, EC 5.3.1.9). Catalysed by glucose-6-phosphate isomerase: pgi (GCM100_26280).
(10) alpha-D-Glucose 6-phosphate <=> beta-D-Glucose 6-phosphate (R02739, EC 5.3.1.9). Catalysed by glucose-6-phosphate isomerase: pgi.

## Glycolysis, core module involving three-carbon compounds (module M00002, complete in this genome)
(1) Glycerone phosphate <=> D-Glyceraldehyde 3-phosphate. D-Glyceraldehyde 3-phosphate <=> Glycerone phosphate (R01015, EC 5.3.1.1). Catalysed by triosephosphate isomerase (TIM): tpiA (GCM100_23390).
(2) D-Glyceraldehyde 3-phosphate <=> 3-Phospho-D-glyceroyl phosphate. D-Glyceraldehyde 3-phosphate + Orthophosphate + NAD+ <=> 3-Phospho-D-glyceroyl phosphate + NADH + H+ (R01061, EC 1.2.1.12). Catalysed by glyceraldehyde 3-phosphate dehydrogenase (phosphorylating): GCM100_12580.
(3) 3-Phospho-D-glyceroyl phosphate <=> 3-Phospho-D-glycerate. ATP + 3-Phospho-D-glycerate <=> ADP + 3-Phospho-D-glyceroyl phosphate (R01512, EC 2.7.2.3). Catalysed by phosphoglycerate kinase: pgk (GCM100_12570).
(4) 3-Phospho-D-glycerate <=> 2-Phospho-D-glycerate. 2-Phospho-D-glycerate <=> 3-Phospho-D-glycerate (R01518, EC 5.4.2.11). Catalysed by 2,3-bisphosphoglycerate-dependent phosphoglycerate mutase: GCM100_13660.
(5) 2-Phospho-D-glycerate <=> Phosphoenolpyruvate. 2-Phospho-D-glycerate <=> Phosphoenolpyruvate + H2O (R00658, EC 4.2.1.11). Catalysed by enolase 1/2/3: eno (GCM100_04270).
(6) Phosphoenolpyruvate => Pyruvate. ATP + Pyruvate <=> ADP + Phosphoenolpyruvate (R00200, EC 2.7.1.40). Catalysed by pyruvate kinase: GCM100_12560.

## Entner-Doudoroff pathway, glucose-6P => glyceraldehyde-3P + pyruvate (module M00008, complete in this genome)
(1) beta-D-Glucose 6-phosphate => D-Glucono-1,5-lactone 6-phosphate. Reaction R02736 (zwf), as in step 1 of module M00004.
(2) D-Glucono-1,5-lactone 6-phosphate => 6-Phospho-D-gluconate. Reaction R02035 (GCM100_22690), as in step 2 of module M00004.
(3) 6-Phospho-D-gluconate => 2-Dehydro-3-deoxy-6-phospho-D-gluconate. 6-Phospho-D-gluconate <=> 2-Dehydro-3-deoxy-6-phospho-D-gluconate + H2O (R02036, EC 4.2.1.12). Catalysed by phosphogluconate dehydratase: edd (GCM100_03590).
(4) 2-Dehydro-3-deoxy-6-phospho-D-gluconate <=> D-Glyceraldehyde 3-phosphate + Pyruvate (R05605, EC 4.1.2.14). Catalysed by 2-dehydro-3-deoxyphosphogluconate aldolase / (4S)-4-hydroxy-2-oxoglutarate aldolase: eda (GCM100_03580).

## Citrate cycle, first carbon oxidation, oxaloacetate => 2-oxoglutarate (module M00010, complete in this genome)
(1) Oxaloacetate + Acetyl-CoA <=> Citrate. Citrate + CoA <=> Acetyl-CoA + H2O + Oxaloacetate (R00351, EC 2.3.3.5). Catalysed by 2-methylcitrate synthase: GCM100_24310.
(2) Citrate => Isocitrate. Citrate <=> cis-Aconitate + H2O (R01325, EC 4.2.1.3). Catalysed by aconitate hydratase 2 / 2-methylisocitrate dehydratase: acnB (GCM100_28670). Then: Isocitrate <=> cis-Aconitate + H2O (R01900, EC 4.2.1.3). Catalysed by aconitate hydratase 2 / 2-methylisocitrate dehydratase: acnB. Alternatively: Citrate <=> Isocitrate (R01324, EC 4.2.1.3). Catalysed by aconitate hydratase 2 / 2-methylisocitrate dehydratase: acnB.
(3) Isocitrate => 2-Oxoglutarate. Isocitrate + NADP+ <=> Oxalosuccinate + NADPH + H+ (R01899, EC 1.1.1.42). Catalysed by isocitrate dehydrogenase: icd (GCM100_01200). Then: Oxalosuccinate <=> 2-Oxoglutarate + CO2 (R00268, EC 1.1.1.42). Catalysed by isocitrate dehydrogenase: icd. Alternatively: Isocitrate + NADP+ <=> 2-Oxoglutarate + CO2 + NADPH + H+ (R00267, EC 1.1.1.42). Catalysed by isocitrate dehydrogenase: icd.

## Pentose phosphate pathway, archaea, fructose-6P => ribose-5P (module M00580, complete in this genome)
(1) D-Fructose 6-phosphate <=> D-arabino-Hex-3-ulose 6-phosphate. D-arabino-Hex-3-ulose 6-phosphate <=> D-Fructose 6-phosphate (R05339, EC 5.3.1.27). Catalysed by 6-phospho-3-hexuloisomerase: GCM100_18850.
(2) D-arabino-Hex-3-ulose 6-phosphate <=> D-Ribulose 5-phosphate. D-Ribulose 5-phosphate + Formaldehyde <=> D-arabino-Hex-3-ulose 6-phosphate (R05338, EC 4.1.2.43). Catalysed by 3-hexulose-6-phosphate synthase: hxlA_1 (GCM100_18860), hxlA_2 (GCM100_18890).
(3) D-Ribulose 5-phosphate <=> D-Ribose 5-phosphate. Reaction R01056 (rpiA, GCM100_25550), as in step 5 of module M00004.

## Cysteine biosynthesis, serine => cysteine (module M00021, complete in this genome)
(1) L-Serine => O-Acetyl-L-serine. L-Serine + Acetyl-CoA <=> O-Acetyl-L-serine + CoA (R00586, EC 2.3.1.30). Catalysed by serine O-acetyltransferase: cysE_1 (GCM100_04560), cysE_2 (GCM100_23610).
(2) O-Acetyl-L-serine + Hydrogen sulfide => L-Cysteine. O-Acetyl-L-serine + Hydrogen sulfide <=> L-Cysteine + Acetate (R00897, EC 2.5.1.47). Catalysed by cysteine synthase: cysK (GCM100_18480).

## Reductive pentose phosphate cycle (Calvin cycle) (module M00165, partly present)
(1) CO2 + D-Ribulose 1,5-bisphosphate => 3-Phospho-D-glycerate. Reaction R00024. No gene is listed for this step.
(2) 3-Phospho-D-glycerate <=> 3-Phospho-D-glyceroyl phosphate. Reaction R01512 (pgk), as in step 3 of module M00002.
(3) 3-Phospho-D-glyceroyl phosphate <=> D-Glyceraldehyde 3-phosphate. Reaction R01061 (GCM100_12580), as in step 2 of module M00002.
(4) D-Glyceraldehyde 3-phosphate <=> Glycerone phosphate. Reaction R01015 (tpiA), as in step 1 of module M00002.
(5) D-Glyceraldehyde 3-phosphate + Glycerone phosphate <=> D-Fructose 1,6-bisphosphate. D-Fructose 1,6-bisphosphate <=> Glycerone phosphate + D-Glyceraldehyde 3-phosphate (R01068, EC 4.1.2.13). Catalysed by fructose-bisphosphate aldolase, class II: fba (GCM100_12550).
(6) D-Fructose 1,6-bisphosphate => D-Fructose 6-phosphate. D-Fructose 1,6-bisphosphate + H2O <=> D-Fructose 6-phosphate + Orthophosphate (R00762, EC 3.1.3.11). Catalysed by fructose-1,6-bisphosphatase I: fbp (GCM100_14950).
(7) D-Fructose 6-phosphate + D-Glyceraldehyde 3-phosphate <=> D-Erythrose 4-phosphate + D-Xylulose 5-phosphate. Reaction R01067 (tkt2), as in step 8 of module M00004.
(8) D-Erythrose 4-phosphate + Glycerone phosphate => Sedoheptulose 1,7-bisphosphate. Sedoheptulose 1,7-bisphosphate <=> Glycerone phosphate + D-Erythrose 4-phosphate (R01829, EC 4.1.2.13). Catalysed by fructose-bisphosphate aldolase, class II: fba.
(9) From the product of step 7: D-Erythrose 4-phosphate + D-Fructose 6-phosphate <=> Sedoheptulose 7-phosphate + D-Glyceraldehyde 3-phosphate. Reaction R08575 (tal), as in step 7 of module M00004.
(10) From the product of step 8: Sedoheptulose 1,7-bisphosphate => Sedoheptulose 7-phosphate. Reaction R01845. No gene is listed for this step.
(11) Sedoheptulose 7-phosphate + D-Glyceraldehyde 3-phosphate <=> D-Ribose 5-phosphate + D-Xylulose 5-phosphate. Reaction R01641 (tkt2), as in step 6 of module M00004.
(12) D-Ribose 5-phosphate <=> D-Ribulose 5-phosphate. Reaction R01056 (rpiA, GCM100_25550), as in step 5 of module M00004.
(13) From the product of step 11: D-Xylulose 5-phosphate <=> D-Ribulose 5-phosphate. Reaction R01529 (GCM100_02910), as in step 4 of module M00004.
(14) D-Ribulose 5-phosphate => D-Ribulose 1,5-bisphosphate. Reaction R01523. No gene is listed for this step.

## Citrate cycle (TCA cycle, Krebs cycle) (module M00009, partly present)
(1) Acetyl-CoA + Oxaloacetate <=> Citrate. Reaction R00351 (GCM100_24310), as in step 1 of module M00010.
(2) Citrate => Isocitrate. Reaction R01325 (acnB), as in step 2 of module M00010. Then: Reaction R01900 (acnB), as in step 2 of module M00010. Alternatively: Reaction R01324 (acnB), as in step 2 of module M00010.
(3) Isocitrate => 2-Oxoglutarate. Reaction R01899 (icd), as in step 3 of module M00010. Then: Reaction R00268 (icd), as in step 3 of module M00010. Alternatively: Reaction R00267 (icd), as in step 3 of module M00010.
(4) 2-Oxoglutarate + Enzyme N6-(lipoyl)lysine => [Dihydrolipoyllysine-residue succinyltransferase] S-succinyldihydrolipoyllysine. Reaction R00621 then R03316 or R01700. No gene is listed for this step.
(5) [Dihydrolipoyllysine-residue succinyltransferase] S-succinyldihydrolipoyllysine => Succinyl-CoA + Enzyme N6-(dihydrolipoyl)lysine. Reaction R02570. No gene is listed for this step.
(6) Enzyme N6-(dihydrolipoyl)lysine => Enzyme N6-(lipoyl)lysine. Enzyme N6-(dihydrolipoyl)lysine + NAD+ <=> Enzyme N6-(lipoyl)lysine + NADH + H+ (R07618, EC 1.8.1.4). Catalysed by dihydrolipoyl dehydrogenase: GCM100_09070, lpdA (GCM100_28590).
(7) Succinyl-CoA <=> Succinate. ATP + Succinate + CoA <=> ADP + Orthophosphate + Succinyl-CoA (R00405, EC 6.2.1.5). Catalysed by succinyl-CoA synthetase alpha subunit: sucD (GCM100_06050); succinyl-CoA synthetase beta subunit: GCM100_06060.
(8) Succinate <=> Fumarate. Quinone + Succinate <=> Hydroquinone + Fumarate (R02164, EC 1.3.5.1). Catalysed by succinate dehydrogenase flavoprotein subunit: sdhA (GCM100_27810); succinate dehydrogenase iron-sulfur subunit: GCM100_27820; succinate dehydrogenase cytochrome b subunit: GCM100_27800.
(9) Fumarate <=> (S)-Malate. (S)-Malate <=> Fumarate + H2O (R01082, EC 4.2.1.2). Catalysed by fumarate hydratase, class I: GCM100_26720.
(10) (S)-Malate => Oxaloacetate. (S)-Malate + Quinone <=> Oxaloacetate + Hydroquinone (R00361, EC 1.1.5.4). Catalysed by malate dehydrogenase (quinone): mqo (GCM100_27010).

## Glycine cleavage system (module M00621, partly present)
(1) Glycine + Lipoylprotein => [Protein]-S8-aminomethyldihydrolipoyllysine + CO2. Reaction R03425. No gene is listed for this step.
(2) [Protein]-S8-aminomethyldihydrolipoyllysine + Tetrahydrofolate <=> Dihydrolipoylprotein + 5,10-Methylenetetrahydrofolate + Ammonia (R04125, EC 2.1.2.10). Catalysed by glycine cleavage system T protein (aminomethyltransferase): GCM100_16770, GCM100_16780.
(3) Dihydrolipoylprotein => Lipoylprotein. Dihydrolipoylprotein + NAD+ <=> Lipoylprotein + NADH + H+ (R03815, EC 1.8.1.4). Catalysed by dihydrolipoyl dehydrogenase: GCM100_09070, lpdA.
(4) From the substrate of step 2: Glycine + Tetrahydrofolate => Ammonia + 5,10-Methylenetetrahydrofolate. Glycine + Tetrahydrofolate + NAD+ <=> 5,10-Methylenetetrahydrofolate + Ammonia + CO2 + NADH + H+ (R01221, EC 1.4.1.27). Catalysed by dihydrolipoyl dehydrogenase: GCM100_09070, lpdA; glycine cleavage system T protein (aminomethyltransferase): GCM100_16770, GCM100_16780; glycine cleavage system H protein: GCM100_26330.

## Serine biosynthesis, glycerate-3P => serine (module M00020, partly present)
(1) 3-Phospho-D-glycerate => 3-Phosphonooxypyruvate. Reaction R01513. No gene is listed for this step.
(2) 3-Phosphonooxypyruvate => O-Phospho-L-serine. O-Phospho-L-serine + 2-Oxoglutarate <=> 3-Phosphonooxypyruvate + L-Glutamate (R04173, EC 2.6.1.52). Catalysed by phosphoserine aminotransferase: GCM100_28440.
(3) O-Phospho-L-serine => L-Serine. O-Phospho-L-serine + H2O <=> L-Serine + Orthophosphate (R00582, EC 3.1.3.3). Catalysed by phosphoserine phosphatase: GCM100_26820.

## Further reactions
* Acetyl-CoA => Malonyl-CoA. ATP + Acetyl-CoA + HCO3- <=> ADP + Orthophosphate + Malonyl-CoA (R00742, EC 6.4.1.2). Catalysed by acetyl-CoA carboxylase, biotin carboxylase subunit: accC (GCM100_17420); acetyl-CoA carboxylase carboxyl transferase subunit alpha: accA (GCM100_04310); acetyl-CoA carboxylase carboxyl transferase subunit beta: accD (GCM100_03640); acetyl-CoA carboxylase biotin carboxyl carrier protein: accB (GCM100_17430).
* Pyruvate => Phosphoenolpyruvate. ATP + Pyruvate + H2O <=> AMP + Phosphoenolpyruvate + Orthophosphate (R00199, EC 2.7.9.2). Catalysed by pyruvate, water dikinase: ppsA (GCM100_04860).
* Phosphoenolpyruvate => Oxaloacetate. Orthophosphate + Oxaloacetate <=> H2O + Phosphoenolpyruvate + CO2 (R00345, EC 4.1.1.31). Catalysed by phosphoenolpyruvate carboxylase: ppc (GCM100_23060).
* Pyruvate => Oxaloacetate. ATP + Pyruvate + HCO3- <=> ADP + Orthophosphate + Oxaloacetate (R00344, EC 6.4.1.1). Catalysed by pyruvate carboxylase subunit A: GCM100_13840; pyruvate carboxylase subunit B: GCM100_13850.
* alpha-D-Glucose => alpha-D-Glucose 6-phosphate. ATP + alpha-D-Glucose <=> ADP + alpha-D-Glucose 6-phosphate (R01786, EC 2.7.1.2). Catalysed by glucokinase: glk (GCM100_22700).
* Hydrogen peroxide => Oxygen. 2 Hydrogen peroxide <=> Oxygen + 2 H2O (R00009, EC 1.11.1.6). Catalysed by catalase: GCM100_01740, katB (GCM100_09690), GCM100_25210.
* Glycine => L-Serine. 5,10-Methylenetetrahydrofolate + Glycine + H2O <=> Tetrahydrofolate + L-Serine (R00945, EC 2.1.2.1). Catalysed by glycine hydroxymethyltransferase: GCM100_26490.
* (S)-Malate <=> Pyruvate. (S)-Malate + NAD+ <=> Pyruvate + CO2 + NADH + H+ (R00214, EC 1.1.1.38). Catalysed by malate dehydrogenase (oxaloacetate-decarboxylating): maeA (GCM100_03930).
* CO2 <=> Formylmethanofuran. Formylmethanofuran + 2 Oxidized ferredoxin + H2O <=> Methanofuran + 2 Reduced ferredoxin + CO2 + 2 H+ (R03015, EC 1.2.7.12). Catalysed by formylmethanofuran dehydrogenase subunit A: fwdA (GCM100_14920), GCM100_27670; formylmethanofuran dehydrogenase subunit B: GCM100_14910; formylmethanofuran dehydrogenase subunit C: GCM100_14940.
* Formylmethanofuran => 5-Formyl-5,6,7,8-tetrahydromethanopterin. Formylmethanofuran + 5,6,7,8-Tetrahydromethanopterin <=> Methanofuran + 5-Formyl-5,6,7,8-tetrahydromethanopterin (R03390, EC 2.3.1.101). Catalysed by formylmethanofuran--tetrahydromethanopterin N-formyltransferase: ffsA (GCM100_14930).
* 5-Formyl-5,6,7,8-tetrahydromethanopterin <=> 5,10-Methenyltetrahydromethanopterin. 5,10-Methenyltetrahydromethanopterin + H2O <=> 5-Formyl-5,6,7,8-tetrahydromethanopterin + H+ (R03464, EC 3.5.4.27). Catalysed by methenyltetrahydromethanopterin cyclohydrolase: mch (GCM100_17930).
* Acetate <=> Acetyl phosphate. ATP + Acetate <=> ADP + Acetyl phosphate (R00315, EC 2.7.2.1). Catalysed by acetate kinase: ackA (GCM100_02060).
* Acetate => Acetyl-CoA. ATP + Acetate + CoA <=> AMP + Diphosphate + Acetyl-CoA (R00235, EC 6.2.1.1). Catalysed by acetyl-CoA synthetase: GCM100_02660.
* Formate + Tetrahydrofolate => 10-Formyltetrahydrofolate. Tetrahydrofolate + Formate + ATP <=> ADP + Orthophosphate + 10-Formyltetrahydrofolate (R00943, EC 6.3.4.3). Catalysed by formate--tetrahydrofolate ligase: fhs (GCM100_10430).
* 10-Formyltetrahydrofolate => 5,10-Methenyltetrahydrofolate. 5,10-Methenyltetrahydrofolate + H2O <=> 10-Formyltetrahydrofolate + H+ (R01655, EC 3.5.4.9). Catalysed by methylenetetrahydrofolate dehydrogenase (NADP+) / methenyltetrahydrofolate cyclohydrolase: folD (GCM100_08680).
* 5,10-Methenyltetrahydrofolate => 5,10-Methylenetetrahydrofolate. 5,10-Methylenetetrahydrofolate + NADP+ <=> 5,10-Methenyltetrahydrofolate + NADPH (R01220, EC 1.5.1.5). Catalysed by methylenetetrahydrofolate dehydrogenase (NADP+) / methenyltetrahydrofolate cyclohydrolase: folD.
* 5,10-Methylenetetrahydrofolate => 5-Methyltetrahydrofolate. 5-Methyltetrahydrofolate + NAD+ <=> 5,10-Methylenetetrahydrofolate + NADH + H+ (R07168, EC 1.5.1.54). Catalysed by methylenetetrahydrofolate reductase (NADH): GCM100_18720.
* Methanol => Formaldehyde. Methanol + 2 Ferricytochrome cL <=> Formaldehyde + 2 Ferrocytochrome cL + 2 H+ (R01146, EC 1.1.2.7). Catalysed by methanol dehydrogenase (cytochrome c) subunit 1: GCM100_12890; methanol dehydrogenase (cytochrome c) subunit 2: GCM100_12930.
* D-Ribose 5-phosphate <=> 5-Phospho-alpha-D-ribose 1-diphosphate. ATP + D-Ribose 5-phosphate <=> AMP + 5-Phospho-alpha-D-ribose 1-diphosphate (R01049, EC 2.7.6.1). Catalysed by ribose-phosphate pyrophosphokinase: GCM100_02750, prs (GCM100_13050).
* (Z)-But-2-ene-1,2,3-tricarboxylate <=> (2S,3R)-3-Hydroxybutane-1,2,3-tricarboxylate. (2S,3R)-3-Hydroxybutane-1,2,3-tricarboxylate <=> (Z)-But-2-ene-1,2,3-tricarboxylate + H2O (R04425, EC 4.2.1.99). Catalysed by aconitate hydratase 2 / 2-methylisocitrate dehydratase: acnB.
* Pyruvate => Acetyl-CoA. Pyruvate + CoA + NAD+ <=> Acetyl-CoA + CO2 + NADH + H+ (R00209, EC 1.2.1.104). Catalysed by pyruvate dehydrogenase E1 component: aceE (GCM100_28560); dihydrolipoyl dehydrogenase: GCM100_09070, lpdA; pyruvate dehydrogenase E2 component (dihydrolipoyllysine-residue acetyltransferase): GCM100_28570.
* 2-Oxoglutarate => Succinyl-CoA. 2-Oxoglutarate + CoA + NAD+ <=> Succinyl-CoA + CO2 + NADH + H+ (R08549, EC 1.2.1.105). Catalysed by dihydrolipoyl dehydrogenase: GCM100_09070, lpdA.
* alpha-D-Glucose 6-phosphate <=> beta-D-Fructose 6-phosphate (R02740, EC 5.3.1.9). Catalysed by glucose-6-phosphate isomerase: pgi.
* L-Serine => Ammonia + Pyruvate. L-Serine <=> Pyruvate + Ammonia (R00220, EC 4.3.1.19). Catalysed by threonine dehydratase: ilvA2 (GCM100_22670).
* Formylmethanofuran => Formate. Formylmethanofuran + H2O <=> Formate + Methanofuran (R08060, EC 1.2.7.12). Catalysed by formylmethanofuran dehydrogenase subunit A: fwdA, GCM100_27670; formylmethanofuran dehydrogenase subunit B: GCM100_14910; formylmethanofuran dehydrogenase subunit C: GCM100_14940.
* Formate => CO2. Formate + NAD+ <=> H+ + CO2 + NADH (R00519, EC 1.17.1.9). Catalysed by formate dehydrogenase major subunit: fdsA (GCM100_05580); formate dehydrogenase iron-sulfur subunit: fdsB (GCM100_05590); formate dehydrogenase subunit delta: GCM100_05560; formate dehydrogenase subunit gamma: fdsG (GCM100_05600).
* 5,10-Methylenetetrahydromethanopterin => 5,10-Methenyltetrahydromethanopterin. 5,10-Methylenetetrahydromethanopterin + NADP+ <=> 5,10-Methenyltetrahydromethanopterin + NADPH (R08059, EC 1.5.1.-). Catalysed by methylene-tetrahydromethanopterin dehydrogenase: GCM100_12080.
* Formaldehyde => 5,10-Methylenetetrahydromethanopterin. 5,6,7,8-Tetrahydromethanopterin + Formaldehyde <=> 5,10-Methylenetetrahydromethanopterin + H2O (R08058, EC 4.2.1.147). Catalysed by 5,6,7,8-tetrahydromethanopterin hydro-lyase: GCM100_01750, GCM100_17900, fae (GCM100_30040).
* Formamide => Formate + Ammonia. Formamide + H2O <=> Formate + Ammonia (R00524, EC 3.5.1.49). Catalysed by formamidase: GCM100_01980.

## Modules complete in this genome
* Cysteine biosynthesis, serine => cysteine (M00021)
* Citrate cycle, first carbon oxidation, oxaloacetate => 2-oxoglutarate (M00010)
* Glycolysis, core module involving three-carbon compounds (M00002)
* Pentose phosphate pathway (Pentose phosphate cycle) (M00004)
* PRPP biosynthesis, ribose-5P => PRPP (M00005)
* Pentose phosphate pathway, oxidative phase, glucose-6P => ribulose-5P (M00006)
* Pentose phosphate pathway, non-oxidative phase, fructose-6P => ribose-5P (M00007)
* Entner-Doudoroff pathway, glucose-6P => glyceraldehyde-3P + pyruvate (M00008)
* Pentose phosphate pathway, archaea, fructose-6P => ribose-5P (M00580)
* Pyruvate oxidation, pyruvate => acetyl-CoA (M00307)
